# Metabolic pathways - Stutzerimonas stutzeri A1501 (part 3 of 9)
KEGG pathway psa01100
Organism: Stutzerimonas stutzeri A1501 (Prokaryotes > Bacteria > other Gammaproteobacteria > Stutzerimonas)
The steps and any description are KEGG's general ones. This genome's genes are matched to them by orthology.

Benzoate degradation, benzoate => catechol / methylbenzoate => methylcatechol (module M00551, complete in this genome)
6) 1,2-Dihydroxy-6-methylcyclohexa-3,5-dienecarboxylate <=> 2,3-Dihydroxytoluene. 1,2-Dihydroxy-6-methylcyclohexa-3,5-dienecarboxylate + NAD+ <=> 2,3-Dihydroxytoluene + NADH + CO2 + H+ (R05314, EC 1.3.1.68). Catalysed by dihydroxycyclohexadiene carboxylate dehydrogenase: benD.
7) New starting compound: m-Methylbenzoate <=> 1,6-Dihydroxy-5-methylcyclohexa-2,4-dienecarboxylate. m-Methylbenzoate + NADH + Oxygen + H+ <=> 1,6-Dihydroxy-5-methylcyclohexa-2,4-dienecarboxylate + NAD+ (R05665, EC 1.14.12.-). Catalysed by benzoate/toluate 1,2-dioxygenase subunit alpha: benA; benzoate/toluate 1,2-dioxygenase subunit beta: benB; benzoate/toluate 1,2-dioxygenase reductase component: benC.
8) 1,6-Dihydroxy-5-methylcyclohexa-2,4-dienecarboxylate <=> 2,3-Dihydroxytoluene. 1,6-Dihydroxy-5-methylcyclohexa-2,4-dienecarboxylate + NAD+ <=> 2,3-Dihydroxytoluene + CO2 + NADH + H+ (R05309, EC 1.3.1.-). Catalysed by dihydroxycyclohexadiene carboxylate dehydrogenase: benD.

Siroheme biosynthesis, glutamyl-tRNA => siroheme (module M00846, complete in this genome)
1) L-Glutamyl-tRNA(Glu) <=> (S)-4-Amino-5-oxopentanoate. Reaction R04109 (hemA), as in step 2 of module M00121.
2) (S)-4-Amino-5-oxopentanoate <=> 5-Aminolevulinate. Reaction R02272 (hemL), as in step 3 of module M00121.
3) 5-Aminolevulinate <=> Porphobilinogen. Reaction R00036 (hemB), as in step 4 of module M00121.
4) Porphobilinogen <=> Hydroxymethylbilane. Reaction R00084 (hemC), as in step 5 of module M00121.
5) Hydroxymethylbilane <=> Uroporphyrinogen III. Reaction R03165 (hemD), as in step 6 of module M00121.
6) Uroporphyrinogen III <=> Precorrin 2. 2 S-Adenosyl-L-methionine + Uroporphyrinogen III <=> 2 S-Adenosyl-L-homocysteine + Precorrin 2 (R03194, EC 2.1.1.107). Catalysed by uroporphyrin-III C-methyltransferase / precorrin-2 dehydrogenase / sirohydrochlorin ferrochelatase: cysG (PST_2288); uroporphyrin-III C-methyltransferase: cobA (PST_2412), nirE (PST_3537); uroporphyrin-III C-methyltransferase: PST_0526.
7) Precorrin 2 <=> Sirohydrochlorin. Precorrin 2 + NAD+ <=> Sirohydrochlorin + NADH + H+ (R03947, EC 1.3.1.76). Catalysed by uroporphyrin-III C-methyltransferase / precorrin-2 dehydrogenase / sirohydrochlorin ferrochelatase: cysG.
8) Sirohydrochlorin <=> Siroheme. Siroheme + 2 H+ <=> Fe2+ + Sirohydrochlorin (R02864, EC 4.99.1.4). Catalysed by uroporphyrin-III C-methyltransferase / precorrin-2 dehydrogenase / sirohydrochlorin ferrochelatase: cysG.

PreQ1 biosynthesis, GTP => 7-Aminomethyl-7-deazaguanine (module M00988, complete in this genome)
1) GTP <=> Formamidopyrimidine nucleoside triphosphate. Reaction R00428 (folE-1, folE2), as in step 1 of module M00126.
2) Formamidopyrimidine nucleoside triphosphate <=> 2,5-Diaminopyrimidine nucleoside triphosphate. Reaction R05046 (folE-1, folE2), as in step 2 of module M00126.
3) 2,5-Diaminopyrimidine nucleoside triphosphate <=> 2,5-Diamino-6-(5'-triphosphoryl-3',4'-trihydroxy-2'-oxopentyl)-amino-4-oxopyrimidine. Reaction R05048 (folE-1, folE2), as in step 3 of module M00126.
4) 2,5-Diamino-6-(5'-triphosphoryl-3',4'-trihydroxy-2'-oxopentyl)-amino-4-oxopyrimidine <=> 7,8-Dihydroneopterin 3'-triphosphate. Reaction R04639 (folE-1, folE2), as in step 4 of module M00126.
5) 7,8-Dihydroneopterin 3'-triphosphate <=> 6-Carboxy-5,6,7,8-tetrahydropterin. 7,8-Dihydroneopterin 3'-triphosphate + H2O <=> 6-Carboxy-5,6,7,8-tetrahydropterin + Acetaldehyde + Triphosphate (R09959, EC 4.1.2.50). Catalysed by 6-pyruvoyltetrahydropterin/6-carboxytetrahydropterin synthase: PST_2317.
6) 6-Carboxy-5,6,7,8-tetrahydropterin <=> 7-Carboxy-7-carbaguanine. 6-Carboxy-5,6,7,8-tetrahydropterin <=> 7-Carboxy-7-carbaguanine + Ammonia (R10002, EC 4.3.99.3). Catalysed by 7-carboxy-7-deazaguanine synthase: PST_2800.
7) 7-Carboxy-7-carbaguanine <=> 7-Cyano-7-carbaguanine. 2 ATP + Ammonia + 7-Carboxy-7-carbaguanine <=> 2 AMP + 2 Diphosphate + 7-Cyano-7-carbaguanine (R09978, EC 6.3.4.20). Catalysed by 7-cyano-7-deazaguanine synthase: exsB (PST_2799).
8) 7-Cyano-7-carbaguanine <=> 7-Aminomethyl-7-carbaguanine. 7-Aminomethyl-7-carbaguanine + 2 NADP+ <=> 7-Cyano-7-carbaguanine + 2 NADPH + 2 H+ (R07605, EC 1.7.1.13). Catalysed by 7-cyano-7-deazaguanine reductase: PST_1654.

Methylcitrate cycle (module M00982, complete in this genome)
1) Oxaloacetate + Propanoyl-CoA <=> 2-Methylcitrate. 2-Methylcitrate + CoA <=> Propanoyl-CoA + Oxaloacetate + H2O (R00931, EC 2.3.3.5). Catalysed by 2-methylcitrate synthase: prpC.
2) 2-Methylcitrate <=> 2-Methyl-trans-aconitate. 2-Methylcitrate <=> 2-Methyl-trans-aconitate + H2O (R11263, EC 4.2.1.117). Catalysed by 2-methylcitrate dehydratase (2-methyl-trans-aconitate forming): PST_2036.
3) 2-Methyl-trans-aconitate <=> (Z)-But-2-ene-1,2,3-tricarboxylate (R11264, EC 5.3.3.-). Catalysed by 2-methylaconitate isomerase: PST_2037.
4) (Z)-But-2-ene-1,2,3-tricarboxylate <=> (2S,3R)-3-Hydroxybutane-1,2,3-tricarboxylate. (2S,3R)-3-Hydroxybutane-1,2,3-tricarboxylate <=> (Z)-But-2-ene-1,2,3-tricarboxylate + H2O (R04425, EC 4.2.1.99). Catalysed by aconitate hydratase 2 / 2-methylisocitrate dehydratase: acnB; aconitate hydratase A / 2-methylisocitrate dehydratase: acnA.
5) (2S,3R)-3-Hydroxybutane-1,2,3-tricarboxylate <=> Succinate. (2S,3R)-3-Hydroxybutane-1,2,3-tricarboxylate <=> Pyruvate + Succinate (R00409, EC 4.1.3.30). Catalysed by isocitrate/methylisocitrate lyase: PST_2311; methylisocitrate lyase: prpB (PST_2034).
6) Succinate <=> Fumarate. Reaction R02164 (sdhA, sdhB, sdhC, sdhD), as in step 8 of module M00009.
7) Fumarate <=> (S)-Malate. Reaction R01082 (PST_1147, fumC-2), as in step 9 of module M00009.
8) (S)-Malate <=> Oxaloacetate. Reaction R00361 (mqoB), as in step 10 of module M00009.

Shikimate pathway, phosphoenolpyruvate + erythrose-4P => chorismate (module M00022, complete in this genome)
1) Phosphoenolpyruvate + D-Erythrose 4-phosphate <=> 2-Dehydro-3-deoxy-D-arabino-heptonate 7-phosphate. Phosphoenolpyruvate + D-Erythrose 4-phosphate + H2O <=> 2-Dehydro-3-deoxy-D-arabino-heptonate 7-phosphate + Orthophosphate (R01826, EC 2.5.1.54). Catalysed by 3-deoxy-7-phosphoheptulonate synthase: aroF-2 (PST_1277), aroF-1 (PST_2024), PST_2510.
2) 2-Dehydro-3-deoxy-D-arabino-heptonate 7-phosphate <=> 3-Dehydroquinate. 2-Dehydro-3-deoxy-D-arabino-heptonate 7-phosphate <=> 3-Dehydroquinate + Orthophosphate (R03083, EC 4.2.3.4). Catalysed by 3-dehydroquinate synthase: aroB (PST_0559).
3) 3-Dehydroquinate <=> 3-Dehydroshikimate. 3-Dehydroquinate <=> 3-Dehydroshikimate + H2O (R03084, EC 4.2.1.10). Catalysed by 3-dehydroquinate dehydratase II: aroQ (PST_3272).
4) 3-Dehydroshikimate <=> Shikimate. Shikimate + NADP+ <=> 3-Dehydroshikimate + NADPH + H+ (R02413, EC 1.1.1.25). Catalysed by shikimate dehydrogenase: aroE-1 (PST_0027).
5) Shikimate <=> Shikimate 3-phosphate. ATP + Shikimate <=> ADP + Shikimate 3-phosphate (R02412, EC 2.7.1.71). Catalysed by shikimate kinase: aroK (PST_0558).
6) Shikimate 3-phosphate <=> 5-O-(1-Carboxyvinyl)-3-phosphoshikimate. Phosphoenolpyruvate + Shikimate 3-phosphate <=> Orthophosphate + 5-O-(1-Carboxyvinyl)-3-phosphoshikimate (R03460, EC 2.5.1.19). Catalysed by cyclohexadieny/prephenate dehydrogenase / 3-phosphoshikimate 1-carboxyvinyltransferase: PST_2339.
7) 5-O-(1-Carboxyvinyl)-3-phosphoshikimate <=> Chorismate. 5-O-(1-Carboxyvinyl)-3-phosphoshikimate <=> Chorismate + Orthophosphate (R01714, EC 4.2.3.5). Catalysed by chorismate synthase: aroC (PST_2433).

Pyridoxal phosphate biosynthesis, erythrose-4P => pyridoxal-P (module M00124, complete in this genome)
1) D-Erythrose 4-phosphate <=> 4-Phospho-D-erythronate. D-Erythrose 4-phosphate + NAD+ + H2O <=> 4-Phospho-D-erythronate + NADH + H+ (R01825, EC 1.2.1.72). Catalysed by D-erythrose 4-phosphate dehydrogenase: epd (PST_3919).
2) 4-Phospho-D-erythronate <=> 2-Oxo-3-hydroxy-4-phosphobutanoate. 4-Phospho-D-erythronate + NAD+ <=> 2-Oxo-3-hydroxy-4-phosphobutanoate + NADH + H+ (R04210, EC 1.1.1.290). Catalysed by erythronate-4-phosphate dehydrogenase: pdxB (PST_1818).
3) 2-Oxo-3-hydroxy-4-phosphobutanoate <=> O-Phospho-4-hydroxy-L-threonine. O-Phospho-4-hydroxy-L-threonine + 2-Oxoglutarate <=> 2-Oxo-3-hydroxy-4-phosphobutanoate + L-Glutamate (R05085, EC 2.6.1.52). Catalysed by phosphoserine aminotransferase: PST_2066, serC (PST_2342).
4) O-Phospho-4-hydroxy-L-threonine <=> 2-Amino-3-oxo-4-phosphonooxybutyrate. O-Phospho-4-hydroxy-L-threonine + NAD+ <=> 2-Amino-3-oxo-4-phosphonooxybutyrate + NADH + H+ (R05681, EC 1.1.1.262). Catalysed by 4-hydroxythreonine-4-phosphate dehydrogenase: pdxA (PST_0727).
5) 2-Amino-3-oxo-4-phosphonooxybutyrate <=> 3-Amino-2-oxopropyl phosphate. 2-Amino-3-oxo-4-phosphonooxybutyrate <=> 3-Amino-2-oxopropyl phosphate + CO2 (R07406, EC 1.1.1.262). Catalysed by 4-hydroxythreonine-4-phosphate dehydrogenase: pdxA.
6) 3-Amino-2-oxopropyl phosphate <=> Pyridoxine phosphate. 3-Amino-2-oxopropyl phosphate + 1-Deoxy-D-xylulose 5-phosphate <=> Pyridoxine phosphate + Orthophosphate + 2 H2O (R05838, EC 2.6.99.2). Catalysed by pyridoxine 5-phosphate synthase: pdxJ (PST_1234).
7) Pyridoxine phosphate <=> Pyridoxal phosphate. Pyridoxine phosphate + Oxygen <=> Hydrogen peroxide + Pyridoxal phosphate (R00278, EC 1.4.3.5). Catalysed by pyridoxamine 5'-phosphate oxidase: pdxH (PST_1526).

UDP-MurNAc biosynthesis, Fru-6P => UDP-MurNAc (module M00995, complete in this genome)
1) D-Fructose 6-phosphate <=> D-Glucosamine 6-phosphate. L-Glutamine + D-Fructose 6-phosphate <=> L-Glutamate + D-Glucosamine 6-phosphate (R00768, EC 2.6.1.16). Catalysed by glutamine---fructose-6-phosphate transaminase (isomerizing): glmS (PST_4186).
2) D-Glucosamine 6-phosphate <=> alpha-D-Glucosamine 1-phosphate. alpha-D-Glucosamine 1-phosphate <=> D-Glucosamine 6-phosphate (R02060, EC 5.4.2.10). Catalysed by phosphoglucosamine mutase: glmM (PST_3317).
3) alpha-D-Glucosamine 1-phosphate <=> N-Acetyl-alpha-D-glucosamine 1-phosphate. Acetyl-CoA + alpha-D-Glucosamine 1-phosphate <=> CoA + N-Acetyl-alpha-D-glucosamine 1-phosphate (R05332, EC 2.3.1.157). Catalysed by bifunctional UDP-N-acetylglucosamine pyrophosphorylase / glucosamine-1-phosphate N-acetyltransferase: glmU (PST_4189).
4) N-Acetyl-alpha-D-glucosamine 1-phosphate <=> UDP-N-acetyl-alpha-D-glucosamine. UTP + N-Acetyl-alpha-D-glucosamine 1-phosphate <=> Diphosphate + UDP-N-acetyl-alpha-D-glucosamine (R00416, EC 2.7.7.23). Catalysed by bifunctional UDP-N-acetylglucosamine pyrophosphorylase / glucosamine-1-phosphate N-acetyltransferase: glmU.
5) UDP-N-acetyl-alpha-D-glucosamine <=> UDP-N-acetyl-3-(1-carboxyvinyl)-D-glucosamine. Phosphoenolpyruvate + UDP-N-acetyl-alpha-D-glucosamine <=> UDP-N-acetyl-3-(1-carboxyvinyl)-D-glucosamine + Orthophosphate (R00660, EC 2.5.1.7). Catalysed by UDP-N-acetylglucosamine 1-carboxyvinyltransferase: murA (PST_1044).
6) UDP-N-acetyl-3-(1-carboxyvinyl)-D-glucosamine <=> UDP-N-acetylmuramate. UDP-N-acetylmuramate + NAD+ <=> UDP-N-acetyl-3-(1-carboxyvinyl)-D-glucosamine + NADH + H+ (R03191, EC 1.3.1.98). Catalysed by UDP-N-acetylmuramate dehydrogenase: murB (PST_2632). Alternatively: UDP-N-acetylmuramate + NADP+ <=> UDP-N-acetyl-3-(1-carboxyvinyl)-D-glucosamine + NADPH + H+ (R03192, EC 1.3.1.98). Catalysed by UDP-N-acetylmuramate dehydrogenase: murB.

Tryptophan biosynthesis, chorismate => tryptophan (module M00023, complete in this genome)
1) Chorismate <=> Anthranilate. Chorismate + Ammonia <=> Anthranilate + Pyruvate + H2O (R00985, EC 4.1.3.27). Catalysed by anthranilate synthase component I: trpE (PST_0744); anthranilate synthase component II: trpG (PST_0745). Alternatively: Chorismate + L-Glutamine <=> Anthranilate + Pyruvate + L-Glutamate (R00986, EC 4.1.3.27). Catalysed by anthranilate synthase component I: trpE; anthranilate synthase component II: trpG.
2) Anthranilate <=> N-(5-Phospho-D-ribosyl)anthranilate. N-(5-Phospho-D-ribosyl)anthranilate + Diphosphate <=> Anthranilate + 5-Phospho-alpha-D-ribose 1-diphosphate (R01073, EC 2.4.2.18). Catalysed by anthranilate phosphoribosyltransferase: trpD (PST_0746).
3) N-(5-Phospho-D-ribosyl)anthranilate <=> 1-(2-Carboxyphenylamino)-1-deoxy-D-ribulose 5-phosphate (R03509, EC 5.3.1.24). Catalysed by phosphoribosylanthranilate isomerase: trpF (PST_1779).
4) 1-(2-Carboxyphenylamino)-1-deoxy-D-ribulose 5-phosphate <=> Indoleglycerol phosphate. 1-(2-Carboxyphenylamino)-1-deoxy-D-ribulose 5-phosphate <=> Indoleglycerol phosphate + CO2 + H2O (R03508, EC 4.1.1.48). Catalysed by indole-3-glycerol phosphate synthase: trpC (PST_0747).
5) Indoleglycerol phosphate <=> L-Tryptophan. L-Serine + Indoleglycerol phosphate <=> L-Tryptophan + D-Glyceraldehyde 3-phosphate + H2O (R02722, EC 4.2.1.20). Catalysed by tryptophan synthase alpha chain: trpA (PST_2896); tryptophan synthase beta chain: PST_1743, PST_2895.

Threonine biosynthesis, aspartate => homoserine => threonine (module M00018, complete in this genome)
1) L-Aspartate <=> 4-Phospho-L-aspartate. Reaction R00480 (PST_0177, lysC), as in step 1 of module M00016.
2) 4-Phospho-L-aspartate <=> L-Aspartate 4-semialdehyde. Reaction R02291 (asd-1), as in step 2 of module M00016.
3) L-Aspartate 4-semialdehyde <=> L-Homoserine. L-Homoserine + NAD+ <=> L-Aspartate 4-semialdehyde + NADH + H+ (R01773, EC 1.1.1.3). Catalysed by homoserine dehydrogenase: hom (PST_1198). Alternatively: L-Homoserine + NADP+ <=> L-Aspartate 4-semialdehyde + NADPH + H+ (R01775, EC 1.1.1.3). Catalysed by homoserine dehydrogenase: hom.
4) L-Homoserine <=> O-Phospho-L-homoserine. ATP + L-Homoserine <=> ADP + O-Phospho-L-homoserine (R01771, EC 2.7.1.39). Catalysed by phosphoserine / homoserine phosphotransferase: thrH (PST_2028); homoserine kinase type II: thrB (PST_0112).
5) O-Phospho-L-homoserine <=> L-Threonine. O-Phospho-L-homoserine + H2O <=> L-Threonine + Orthophosphate (R01466, EC 4.2.3.1). Catalysed by threonine synthase: thrC (PST_1199).

Lycopene biosynthesis, geranylgeranyl-PP => lycopene (module M00097, complete in this genome)
1) Geranylgeranyl diphosphate <=> Prephytoene diphosphate. 2 Geranylgeranyl diphosphate <=> Diphosphate + Prephytoene diphosphate (R02065, EC 2.5.1.32). Catalysed by 15-cis-phytoene synthase: PST_3872.
2) Prephytoene diphosphate <=> 15-cis-Phytoene. Prephytoene diphosphate <=> Diphosphate + 15-cis-Phytoene (R04218, EC 2.5.1.32). Catalysed by 15-cis-phytoene synthase: PST_3872.
3) 15-cis-Phytoene <=> 15,9'-dicis-Phytofluene. Reaction R09653. No gene is listed for this step.
4) 15,9'-dicis-Phytofluene <=> 9,15,9'-tricis-zeta-Carotene. Reaction R09654. No gene is listed for this step.
5) 9,15,9'-tricis-zeta-Carotene <=> 9,9'-dicis-zeta-Carotene. Reaction R09655. No gene is listed for this step.
6) 9,9'-dicis-zeta-Carotene <=> 7,9,9'-tricis-Neurosporene. Reaction R09656. No gene is listed for this step.
7) 7,9,9'-tricis-Neurosporene <=> 7,9,7',9'-tetracis-Lycopene. Reaction R09658. No gene is listed for this step.
8) 7,9,7',9'-tetracis-Lycopene <=> Lycopene. Reaction R07512. No gene is listed for this step.
9) From the product of step 2: 15-cis-Phytoene <=> all-trans-Phytofluene. 15-cis-Phytoene + Acceptor <=> all-trans-Phytofluene + Reduced acceptor (R09692, EC 1.3.99.28, 1.3.99.29, 1.3.99.31). Catalysed by phytoene desaturase: PST_3873.
10) all-trans-Phytofluene <=> all-trans-zeta-Carotene. all-trans-Phytofluene + Acceptor <=> all-trans-zeta-Carotene + Reduced acceptor (R04787, EC 1.3.99.28, 1.3.99.29, 1.3.99.31). Catalysed by phytoene desaturase: PST_3873.
11) all-trans-zeta-Carotene <=> all-trans-Neurosporene. all-trans-zeta-Carotene + Reduced acceptor + Oxygen <=> all-trans-Neurosporene + 2 H2O + Acceptor (R04798, EC 1.3.99.26, 1.3.99.28, 1.3.99.31). Catalysed by phytoene desaturase: PST_3873.
12) all-trans-Neurosporene <=> Lycopene. all-trans-Neurosporene + Reduced acceptor + Oxygen <=> Lycopene + Acceptor + 2 H2O (R04800, EC 1.3.99.26, 1.3.99.31). Catalysed by phytoene desaturase: PST_3873.

Denitrification, nitrate => nitrogen (module M00529, complete in this genome)
1) Nitrate <=> Nitrite. Nitrite + Acceptor + H2O <=> Nitrate + Reduced acceptor (R00798, EC 1.7.99.-). Catalysed by nitrate reductase / nitrite oxidoreductase, alpha subunit: narG (PST_0896); nitrate reductase / nitrite oxidoreductase, beta subunit: narH (PST_0897); assimilatory nitrate reductase catalytic subunit: PST_2411; nitrate reductase gamma subunit: narI (PST_0899); nitrate reductase (cytochrome): napA (PST_1268); nitrate reductase (cytochrome), electron transfer subunit: napB (PST_1267).
Alternative to step 1: Nitrate <=> Nitrite. 2 Ferrocytochrome + Nitrate <=> 2 Ferricytochrome + Nitrite + H2O (R03071, EC 1.9.6.1). Catalysed by nitrate reductase (cytochrome): napA.
2) Nitrite <=> Nitric oxide. Nitric oxide + H2O + Ferricytochrome c <=> Nitrite + Ferrocytochrome c + H+ (R00783, EC 1.7.2.1). Catalysed by nitrite reductase (NO-forming) / hydroxylamine reductase: nirS (PST_3532). Alternatively: Nitric oxide + H2O + Oxidized azurin <=> Nitrite + Reduced azurin + H+ (R00785, EC 1.7.2.1). Catalysed by nitrite reductase (NO-forming) / hydroxylamine reductase: nirS.
3) Nitric oxide <=> Nitrous oxide. 2 Nitric oxide + 2 Ferrocytochrome c + 2 H+ <=> Nitrous oxide + 2 Ferricytochrome c + H2O (R00294, EC 1.7.2.5). Catalysed by nitric oxide reductase subunit C: norC (PST_3522); nitric oxide reductase subunit B: norB (PST_3521).
4) Nitrous oxide <=> Nitrogen. Nitrogen + 2 Ferricytochrome c + H2O <=> Nitrous oxide + 2 Ferrocytochrome c + 2 H+ (R02804, EC 1.7.2.4). Catalysed by nitrous-oxide reductase: nosZ (PST_3550).

Pyrimidine deoxyribonucleotide biosynthesis, UDP => dTTP (module M00938, complete in this genome)
1) UDP <=> dUDP. Reaction R02018 (PST_0109, nrdA, nrdB), as in step 7 of module M00053.
2) dUDP <=> dUTP. Reaction R02331 (ndk), as in step 8 of module M00053.
3) dUTP <=> dUMP. dUTP + H2O <=> dUMP + Diphosphate (R02100, EC 3.6.1.23). Catalysed by dUTP diphosphatase: dut (PST_0471).
4) dUMP <=> dTMP. dUMP + 5,10-Methylenetetrahydrofolate <=> Dihydrofolate + dTMP (R02101, EC 2.1.1.45). Catalysed by thymidylate synthase: thyA (PST_0414).
5) dTMP <=> dTDP. ATP + dTMP <=> ADP + dTDP (R02094, EC 2.7.4.9). Catalysed by dTMP kinase: tmk (PST_2617).
6) dTDP <=> dTTP. ATP + dTDP <=> ADP + dTTP (R02093, EC 2.7.4.6). Catalysed by nucleoside-diphosphate kinase: ndk.

Adenine ribonucleotide degradation, AMP => Urate (module M00958, complete in this genome)
1) AMP <=> IMP. Reaction R00181. No gene is listed for this step.
2) IMP <=> Inosine. IMP + H2O <=> Inosine + Orthophosphate (R01126, EC 3.1.3.5, 3.1.3.-). Catalysed by 5'-nucleotidase: ushA (PST_4140); 5'/3'-nucleotidase: surE (PST_1568); GMP/IMP 5'-nucleotidase: PST_0317.
3) From the substrate of step 1: AMP <=> Adenosine. AMP + H2O <=> Adenosine + Orthophosphate (R00183, EC 3.1.3.5). Catalysed by 5'-nucleotidase: ushA; 5'/3'-nucleotidase: surE.
4) Adenosine <=> Inosine. Adenosine + H2O <=> Inosine + Ammonia (R01560, EC 3.5.4.4). Catalysed by purine-nucleoside/S-methyl-5'-thioadenosine phosphorylase / adenosine deaminase: PST_3641.
5) Inosine <=> Hypoxanthine. Inosine + Orthophosphate <=> Hypoxanthine + alpha-D-Ribose 1-phosphate (R01863, EC 2.4.2.1). Catalysed by purine-nucleoside/S-methyl-5'-thioadenosine phosphorylase / adenosine deaminase: PST_3641.
6) Hypoxanthine <=> Xanthine. Hypoxanthine + NAD+ + H2O <=> Xanthine + NADH + H+ (R01768, EC 1.17.1.4). Catalysed by xanthine dehydrogenase YagR molybdenum-binding subunit: PST_0926; xanthine dehydrogenase YagS FAD-binding subunit: PST_0925; xanthine dehydrogenase small subunit: xdhA (PST_3081); xanthine dehydrogenase large subunit: xdhB (PST_3082); xanthine dehydrogenase YagT iron-sulfur-binding subunit: PST_0924.
7) Xanthine <=> Urate. Xanthine + NAD+ + H2O <=> Urate + NADH + H+ (R02103, EC 1.17.1.4). Catalysed by xanthine dehydrogenase YagR molybdenum-binding subunit: PST_0926; xanthine dehydrogenase YagS FAD-binding subunit: PST_0925; xanthine dehydrogenase small subunit: xdhA; xanthine dehydrogenase large subunit: xdhB; xanthine dehydrogenase YagT iron-sulfur-binding subunit: PST_0924.

Guanine ribonucleotide biosynthesis, IMP => GDP,GTP (module M00050, complete in this genome)
1) IMP <=> Xanthosine 5'-phosphate. IMP + NAD+ + H2O <=> Xanthosine 5'-phosphate + NADH + H+ (R01130, EC 1.1.1.205). Catalysed by IMP dehydrogenase: guaB (PST_3008).
2) Xanthosine 5'-phosphate <=> GMP. ATP + Xanthosine 5'-phosphate + Ammonia <=> AMP + Diphosphate + GMP (R01230, EC 6.3.5.2). Catalysed by GMP synthase (glutamine-hydrolysing): guaA (PST_3007). Alternatively: ATP + Xanthosine 5'-phosphate + L-Glutamine + H2O <=> AMP + Diphosphate + GMP + L-Glutamate (R01231, EC 6.3.5.2). Catalysed by GMP synthase (glutamine-hydrolysing): guaA.
3) GMP <=> GDP. ATP + GMP <=> ADP + GDP (R00332, EC 2.7.4.8). Catalysed by guanylate kinase: gmk (PST_0461).
4) GDP <=> GTP. ATP + GDP <=> ADP + GTP (R00330, EC 2.7.4.6). Catalysed by nucleoside-diphosphate kinase: ndk.

Pyrimidine ribonucleotide biosynthesis, UMP => UDP/UTP,CDP/CTP (module M00052, complete in this genome)
1) UMP <=> UDP. ATP + UMP <=> ADP + UDP (R00158, EC 2.7.4.22). Catalysed by uridylate kinase: pyrH (PST_1539).
2) UDP <=> UTP. ATP + UDP <=> ADP + UTP (R00156, EC 2.7.4.6). Catalysed by nucleoside-diphosphate kinase: ndk.
3) UTP <=> CTP. ATP + UTP + Ammonia <=> ADP + Orthophosphate + CTP (R00571, EC 6.3.4.2). Catalysed by CTP synthase: pyrG (PST_1555). Alternatively: ATP + UTP + L-Glutamine + H2O <=> ADP + Orthophosphate + CTP + L-Glutamate (R00573, EC 6.3.4.2). Catalysed by CTP synthase: pyrG.
4) CTP <=> CDP. ATP + CDP <=> ADP + CTP (R00570, EC 2.7.4.6). Catalysed by nucleoside-diphosphate kinase: ndk.

Ectoine biosynthesis, aspartate => ectoine (module M00033, complete in this genome)
1) L-Aspartate <=> 4-Phospho-L-aspartate. Reaction R00480 (PST_0177, lysC), as in step 1 of module M00016.
2) 4-Phospho-L-aspartate <=> L-Aspartate 4-semialdehyde. Reaction R02291 (asd-1), as in step 2 of module M00016.
3) L-Aspartate 4-semialdehyde <=> L-2,4-Diaminobutanoate. L-Glutamate + L-Aspartate 4-semialdehyde <=> 2-Oxoglutarate + L-2,4-Diaminobutanoate (R06977, EC 2.6.1.76). Catalysed by diaminobutyrate-2-oxoglutarate transaminase: ectB (PST_0180).
4) L-2,4-Diaminobutanoate <=> N(gamma)-Acetyldiaminobutyrate. L-2,4-Diaminobutanoate + Acetyl-CoA <=> N(gamma)-Acetyldiaminobutyrate + CoA (R06978, EC 2.3.1.178). Catalysed by L-2,4-diaminobutyric acid acetyltransferase: ectA (PST_0181).
5) N(gamma)-Acetyldiaminobutyrate <=> Ectoine. N(gamma)-Acetyldiaminobutyrate <=> H2O + Ectoine (R06979, EC 4.2.1.108). Catalysed by L-ectoine synthase: ectC (PST_0179).

Tyrosine degradation, tyrosine => homogentisate (module M00044, complete in this genome)
1) L-Tyrosine <=> 3-(4-Hydroxyphenyl)pyruvate. L-Tyrosine + 2-Oxoglutarate <=> 3-(4-Hydroxyphenyl)pyruvate + L-Glutamate (R00734, EC 2.6.1.1, 2.6.1.57, 2.6.1.9). Catalysed by aspartate aminotransferase: phhC (PST_3564); histidinol-phosphate aminotransferase: hisC (PST_1047), hisC2 (PST_2340); aromatic-amino-acid transaminase: aspC (PST_2998).
2) 3-(4-Hydroxyphenyl)pyruvate <=> Homogentisate. 3-(4-Hydroxyphenyl)pyruvate + Oxygen <=> Homogentisate + CO2 (R02521, EC 1.13.11.27). Catalysed by 4-hydroxyphenylpyruvate dioxygenase: hpd (PST_0869).
3) Homogentisate <=> 4-Maleylacetoacetate. Homogentisate + Oxygen <=> 4-Maleylacetoacetate (R02519, EC 1.13.11.5). Catalysed by homogentisate 1,2-dioxygenase: PST_0870.
4) 4-Maleylacetoacetate <=> 4-Fumarylacetoacetate (R03181, EC 5.2.1.2). Catalysed by maleylacetoacetate isomerase: PST_0872.
5) 4-Fumarylacetoacetate <=> Acetoacetate + Fumarate. Acetoacetate + Fumarate <=> 4-Fumarylacetoacetate + H2O (R01364, EC 3.7.1.2). Catalysed by fumarylacetoacetate (FAA) hydrolase: 2-keto-4-pentenoate hydratase (PST_0871).

NAD biosynthesis, aspartate => quinolinate => NAD (module M00115, complete in this genome)
1) L-Aspartate <=> Iminoaspartate. L-Aspartate + Oxygen <=> Iminoaspartate + Hydrogen peroxide (R00481, EC 1.4.3.16). Catalysed by L-aspartate oxidase: nadB (PST_1222).
2) Iminoaspartate <=> Quinolinate. Quinolinate + 2 H2O + Orthophosphate <=> Iminoaspartate + Glycerone phosphate (R04292, EC 2.5.1.72). Catalysed by quinolinate synthase: nadA (PST_2796).
3) Quinolinate <=> Nicotinate D-ribonucleotide. Nicotinate D-ribonucleotide + Diphosphate + CO2 <=> Quinolinate + 5-Phospho-alpha-D-ribose 1-diphosphate (R03348, EC 2.4.2.19). Catalysed by nicotinate-nucleotide pyrophosphorylase (carboxylating): nadC (PST_3633).
4) Nicotinate D-ribonucleotide <=> Deamino-NAD+. ATP + Nicotinate D-ribonucleotide <=> Diphosphate + Deamino-NAD+ (R03005, EC 2.7.7.18). Catalysed by nicotinate-nucleotide adenylyltransferase: nadD (PST_3784).
5) Deamino-NAD+ <=> NAD+. ATP + Deamino-NAD+ + Ammonia <=> AMP + Diphosphate + NAD+ (R00189, EC 6.3.1.5). Catalysed by NAD+ synthase: nadE (PST_1831).

Pantothenate biosynthesis, valine/L-aspartate => pantothenate (module M00119, complete in this genome)
1) L-Valine <=> 3-Methyl-2-oxobutanoic acid. Reaction R01214 (ilvE), as in step 5 of module M00019.
2) 3-Methyl-2-oxobutanoic acid <=> 2-Dehydropantoate. 5,10-Methylenetetrahydrofolate + 3-Methyl-2-oxobutanoic acid + H2O <=> Tetrahydrofolate + 2-Dehydropantoate (R01226, EC 2.1.2.11). Catalysed by 3-methyl-2-oxobutanoate hydroxymethyltransferase: panB (PST_3296).
3) 2-Dehydropantoate <=> (R)-Pantoate. (R)-Pantoate + NADP+ <=> 2-Dehydropantoate + NADPH + H+ (R02472, EC 1.1.1.169). Catalysed by 2-dehydropantoate 2-reductase: panE-1 (PST_2025), panE-2 (PST_3155).
4) New starting compound: L-Aspartate <=> beta-Alanine. L-Aspartate <=> beta-Alanine + CO2 (R00489, EC 4.1.1.11). Catalysed by aspartate 1-decarboxylase: PST_3298.
5) (R)-Pantoate + beta-Alanine <=> Pantothenate. ATP + (R)-Pantoate + beta-Alanine <=> AMP + Diphosphate + Pantothenate (R02473, EC 6.3.2.1). Catalysed by pantoate--beta-alanine ligase: panC (PST_3297).

Pentose phosphate pathway, non-oxidative phase, fructose-6P => ribose-5P (module M00007, complete in this genome)
1) D-Fructose 6-phosphate + D-Glyceraldehyde 3-phosphate <=> D-Erythrose 4-phosphate + D-Xylulose 5-phosphate (R01067, EC 2.2.1.1). Catalysed by transketolase: tktA (PST_3920).
2) D-Erythrose 4-phosphate + D-Fructose 6-phosphate <=> Sedoheptulose 7-phosphate + D-Glyceraldehyde 3-phosphate. Sedoheptulose 7-phosphate + D-Glyceraldehyde 3-phosphate <=> D-Erythrose 4-phosphate + D-Fructose 6-phosphate (R08575, EC 2.2.1.2). Catalysed by transaldolase: tal (PST_1660).
3) Sedoheptulose 7-phosphate + D-Glyceraldehyde 3-phosphate <=> D-Ribose 5-phosphate + D-Xylulose 5-phosphate (R01641, EC 2.2.1.1). Catalysed by transketolase: tktA.
4) D-Xylulose 5-phosphate <=> D-Ribulose 5-phosphate. D-Ribulose 5-phosphate <=> D-Xylulose 5-phosphate (R01529, EC 5.1.3.1). Catalysed by ribulose-phosphate 3-epimerase: rpe (PST_0742).
5) D-Ribulose 5-phosphate <=> D-Ribose 5-phosphate. D-Ribose 5-phosphate <=> D-Ribulose 5-phosphate (R01056, EC 5.3.1.6). Catalysed by ribose 5-phosphate isomerase A: rpiA (PST_0404).

Coenzyme A biosynthesis, pantothenate => CoA (module M00120, complete in this genome)
1) Pantothenate <=> D-4'-Phosphopantothenate. ATP + Pantothenate <=> ADP + D-4'-Phosphopantothenate (R03018, EC 2.7.1.33). Catalysed by type III pantothenate kinase: PST_0764.
2) D-4'-Phosphopantothenate <=> (R)-4'-Phosphopantothenoyl-L-cysteine. CTP + D-4'-Phosphopantothenate + L-Cysteine <=> CMP + Diphosphate + (R)-4'-Phosphopantothenoyl-L-cysteine (R04231, EC 6.3.2.5). Catalysed by phosphopantothenoylcysteine decarboxylase / phosphopantothenate---cysteine ligase: coaBC (PST_0472).
3) (R)-4'-Phosphopantothenoyl-L-cysteine <=> Pantetheine 4'-phosphate. (R)-4'-Phosphopantothenoyl-L-cysteine <=> Pantetheine 4'-phosphate + CO2 (R03269, EC 4.1.1.36). Catalysed by phosphopantothenoylcysteine decarboxylase / phosphopantothenate---cysteine ligase: coaBC.
4) Pantetheine 4'-phosphate <=> Dephospho-CoA. ATP + Pantetheine 4'-phosphate <=> Diphosphate + Dephospho-CoA (R03035, EC 2.7.7.3). Catalysed by pantetheine-phosphate adenylyltransferase: coaD (PST_4002).
5) Dephospho-CoA <=> CoA. ATP + Dephospho-CoA <=> ADP + CoA (R00130, EC 2.7.1.24). Catalysed by dephospho-CoA kinase: coaE (PST_1058).

Biotin biosynthesis, pimeloyl-ACP/CoA => biotin (module M00123, complete in this genome)
1) Pimeloyl-[acyl-carrier protein] <=> 8-Amino-7-oxononanoate. Pimeloyl-[acyl-carrier protein] + L-Alanine <=> 8-Amino-7-oxononanoate + Acyl-carrier protein + CO2 (R10124, EC 2.3.1.47). Catalysed by 8-amino-7-oxononanoate synthase: bioF (PST_3865).
2) New starting compound: Pimeloyl-CoA <=> 8-Amino-7-oxononanoate. Pimeloyl-CoA + L-Alanine <=> 8-Amino-7-oxononanoate + CoA + CO2 (R03210, EC 2.3.1.47). Catalysed by 8-amino-7-oxononanoate synthase: bioF.
3) 8-Amino-7-oxononanoate <=> 7,8-Diaminononanoate. S-Adenosyl-L-methionine + 8-Amino-7-oxononanoate <=> S-Adenosyl-4-methylthio-2-oxobutanoate + 7,8-Diaminononanoate (R03231, EC 2.6.1.62). Catalysed by adenosylmethionine---8-amino-7-oxononanoate aminotransferase: bioA (PST_3944).
4) 7,8-Diaminononanoate <=> Dethiobiotin. ATP + 7,8-Diaminononanoate + CO2 <=> ADP + Orthophosphate + Dethiobiotin (R03182, EC 6.3.3.3). Catalysed by dethiobiotin synthetase: bioD (PST_3862).
5) Dethiobiotin <=> Biotin. Dethiobiotin + Sulfur donor + 2 S-Adenosyl-L-methionine + 2 e- + 2 H+ <=> Biotin + 2 L-Methionine + 2 5'-Deoxyadenosine (R01078, EC 2.8.1.6). Catalysed by biotin synthase: bioB (PST_3866).
